One subsystem of SRR9220304.asm1 (Gibbons-Lab/2021_microbiome_course_data), a genome-scale metabolic model of an organism or community that the file does not name: 4 reactions and 1 gene.
The model file names no subsystems; reactions are grouped by the subsystem or pathway that their identifiers have in BiGG, VMH, KEGG or MetaCyc, so a group may be only a fragment of its pathway.

reaction | equation | compartment | EC | gene rule | PMID
Hydroxymethylpyrimidine kinase (CTP) | 4-Amino-5-hydroxymethyl-2-methylpyrimidine + CTP -> 4-Amino-2-methyl-5-phosphomethylpyrimidine + CDP + H+ | cytosol | - | k141_37_18 | -
Hydroxymethylpyrimidine kinase (UTP) | 4-Amino-5-hydroxymethyl-2-methylpyrimidine + UTP -> 4-Amino-2-methyl-5-phosphomethylpyrimidine + H+ + UDP | cytosol | - | k141_37_18 | -
Hydroxymethylpyrimidine kinase (GTP) | 4-Amino-5-hydroxymethyl-2-methylpyrimidine + GTP -> 4-Amino-2-methyl-5-phosphomethylpyrimidine + GDP + H+ | cytosol | - | k141_37_18 | -
Phosphopantothenate-cysteine ligase | D-4'-Phosphopantothenate + CTP + L-Cysteine -> N-((R)-4-Phosphopantothenoyl)-L-cysteine + CDP + H+ + Phosphate | cytosol | 6.3.2.5 | - | -

Subsystem: Vitamins and Cofactor Biosynthesis